One subsystem of AGORA2 Enterococcus faecalis B1532, a genome-scale metabolic model of Enterococcus faecalis B1532, version 2.01: 8 reactions and 13 genes.

- 6-Phospho-D-galactose <-> D-Tagatose 6-phosphate in the cytosol. galactose-6-phosphate isomerase (EC 5.3.1.26), encoded by S97_RS12940 or S97_RS12935.
- H2O + Lactose -> D-Galactose + D-glucose in the cytosol. b-galactosidase (EC 3.2.1.23), encoded by S97_RS12800.
- ATP + D-Galactose -> ADP + D-galactopyranose 1-phosphate + H+ in the cytosol. Galactokinase (EC 2.7.1.6), encoded by S97_RS09275.
- D-galactopyranose 1-phosphate + H+ + UTP <-> Diphosphate + UDP-D-galactose(2-) in the cytosol. Galactose-1-Phosphate Uridylyltransferase (EC 2.7.7.10, 2.7.7.64), encoded by S97_RS17000 or S97_RS09285.
- UDPglucose <-> UDP-D-galactose(2-) in the cytosol. UDPglucose 4-Epimerase (EC 5.1.3.2), encoded by S97_RS09280 or S97_RS17005 or S97_RS14535 or S97_RS07185.
- D-galactopyranose 1-phosphate + UDPglucose <-> D-Glucose 1-phosphate + UDP-D-galactose(2-) in the cytosol. UDPglucose-Hexose-1-Phosphate Uridylyltransferase (EC 2.7.7.12), no gene assigned.
- D-Glucose 1-phosphate + H+ + UTP <-> Diphosphate + UDPglucose in the cytosol. UTP-Glucose-1-Phosphate Uridylyltransferase (EC 2.7.7.9), encoded by S97_RS12525.
- D-Tagatose 1,6-biphosphate <-> Dihydroxyacetone phosphate + Glyceraldehyde 3-phosphate in the cytosol. Tagatose-bisphosphate aldolase (EC 4.1.2.40), encoded by S97_RS12810 or S97_RS07435.

Subsystem: Galactose metabolism